One subsystem of Escherichia coli str. K-12 substr. MG1655 (csbl/Jenior_RIPTiDe_2020), a genome-scale metabolic model of Escherichia coli str. K-12 substr. MG1655: 7 reactions and 7 genes.

1. Adenosylcobalimin transport via ton system (extermal)
   Adenosylcobalamin [extracellular space] + H+ [periplasm] → Adenosylcobalamin [periplasm] + H+ [cytosol]
   Genes: btuB and exbB and tonB and exbD

2. Deoxyadenosine transport via diffusion (extracellular to periplasm)
   Deoxyadenosine [extracellular space] ⇌ Deoxyadenosine [periplasm]
   Genes: tsx

3. Fe-enterobactin transport via ton system (extracellular)
   Fe-enterobactin [extracellular space] + H+ [periplasm] → Fe-enterobactin [periplasm] + H+ [cytosol]
   Genes: fepA and exbB and tonB and exbD

4. Guanine transport via diffusion (extracellular to periplasm)
   Guanine [extracellular space] → Guanine [periplasm]
   Genes: tsx

5. Hexadecanoate transport via facilitated irreversible diffusion (extracellular to periplasm)
   Hexadecanoate (n-C16:0) [extracellular space] → Hexadecanoate (n-C16:0) [periplasm]
   Genes: fadL

6. Hexadecenoate transport via facilitated irreversible diffusion (extracellular to periplasm)
   Hexadecenoate (n-C16:1) [extracellular space] → Hexadecenoate (n-C16:1) [periplasm]
   Genes: fadL

7. Octadecenoate (n-C18:1) transport via facilitated irreversible diffusion (extracellular to periplasm)
   Octadecenoate (n-C18:1) [extracellular space] → Octadecenoate (n-C18:1) [periplasm]
   Genes: fadL

Genes: btuB, exbB, tonB, exbD, tsx, fepA, fadL

Subsystem: Transport, Outer Membrane